# Cardiolipin Biosynthesis CL(10:0/14:0/i-19:0/a-21:0) (SMP0177768, PW179460)

Organism: Homo sapiens
Category: Metabolite Pathway / Metabolic

## Summary
Cardiolipin (CL) is an important component of the inner mitochondrial membrane where it constitutes about 20% of the total lipid composition. It is essential for the optimal function of numerous enzymes that are involved in mitochondrial energy metabolism (Wikipedia). Cardiolipin biosynthesis occurs mainly in the mitochondria, but there also exists an alternative synthesis route for CDP-diacylglycerol that takes place in the endoplasmic reticulum. This second route may supplement this pathway. All membrane-localized enzymes are coloured dark green in the image. First, dihydroxyacetone phosphate (or glycerone phosphate) from glycolysis is used by the cytosolic enzyme glycerol-3-phosphate dehydrogenase [NAD(+)] to synthesize sn-glycerol 3-phosphate. Second, the mitochondrial outer membrane enzyme glycerol-3-phosphate acyltransferase esterifies an acyl-group to the sn-1 position of sn-glycerol 3-phosphate to form 1-acyl-sn-glycerol 3-phosphate (lysophosphatidic acid or LPA). Third, the enzyme 1-acyl-sn-glycerol-3-phosphate acyltransferase converts LPA into phosphatidic acid (PA or 1,2-diacyl-sn-glycerol 3-phosphate) by esterifying an acyl-group to the sn-2 position of the glycerol backbone. PA is then transferred to the inner mitochondrial membrane to continue cardiolipin synthesis. Fourth, magnesium-dependent phosphatidate cytidylyltransferase catalyzes the conversion of PA into CDP-diacylglycerol. Fifth, CDP-diacylglycerol--glycerol-3-phosphate 3-phosphatidyltransferase synthesizes phosphatidylglycerophosphate (PGP). Sixth, phosphatidylglycerophosphatase and protein-tyrosine phosphatase dephosphorylates PGP to form phosphatidylglycerol (PG). Last, cardiolipin synthase catalyzes the synthesis of cardiolipin by transferring a phosphatidyl group from a second CDP-diacylglycerol to PG. It requires a divalent metal cation cofactor.

## Reactions among these elements
1. Dihydroxyacetone phosphate + NADH => Glycerol 3-phosphate + NAD; catalysed by Glycerol-3-phosphate dehydrogenase [NAD(+)], cytoplasmic (GPD1)
2. Decanoyl-CoA + Glycerol 3-phosphate => Coenzyme A + LysoPA(10:0/0:0); catalysed by Glycerol-3-phosphate acyltransferase (GPAM), glycerol-3-phosphate acyltransferase
3. LysoPA(10:0/0:0) + Tetradecanoyl-CoA  => Coenzyme A + PA(10:0/14:0); catalysed by 1-Acyl-sn-glycerol-3-phosphate acyltransferase epsilon

## Proteins
Glycerol-3-phosphate dehydrogenase [NAD(+)], cytoplasmic (GPD1, P21695); 1-Acyl-sn-glycerol-3-phosphate acyltransferase epsilon (AGPAT5, Q9NUQ2); Phosphatidate cytidylyltransferase 2 (CDS2, O95674); CDP-diacylglycerol--glycerol-3-phosphate 3-phosphatidyltransferase, mitochondrial (PGS1, Q32NB8); Phosphatidylglycerophosphatase and protein-tyrosine phosphatase 1 (PTPMT1, Q8WUK0); Cardiolipin synthase (CRLS1, Q9UJA2); Glycerol-3-phosphate acyltransferase

## Genes in the diagram
GPAM

## Metabolites
CDP-DG(10:0/14:0); CDP-DG(i-19:0/a-21:0); Coenzyme A; Cytidine monophosphate; Cytidine triphosphate; Decanoyl-CoA; Dihydroxyacetone phosphate; Glycerol 3-phosphate; Hydrogen Ion; LysoPA(10:0/0:0); NAD; NADH; PA(10:0/14:0); PG(16:0/16:0); PGP(10:0/14:0); Phosphate; Pyrophosphate; Tetradecanoyl-CoA ; Water

## References
PMID 16678169, PMID 21173190, PMID 22409430, PMID 16460752, PMID 24549054, PMID 7772607, PMID 14702039, PMID 17974005